sucrose degradation I (sucrose phosphotransferase) in an organism or community that the file does not name
Subsystem of output (mishakula-group/BioEMMA_article), a genome-scale metabolic model of an organism or community that the file does not name. It holds 3 reactions and 1 gene.

1. ATP:D-fructose 6-phosphotransferase (rxn00547_c0), EC 2.7.1.1, 2.7.1.2
   ATP + D-Fructose -> H+ + ADP + D-fructose-6-phosphate  (cytosol)
   Genes: BJKHBEAE_00916

2. ATP:D-fructose 6-phosphotransferase (rxn15081_c0), EC 2.7.1.1, 2.7.1.2
   ATP + D-Fructose -> H+ + ADP + 6-O-phosphonato-beta-D-fructofuranose  (cytosol)
   Genes: BJKHBEAE_00916

3. ATP:D-fructose 6-phosphotransferase (rxn15435_c0), EC 2.7.1.1, 2.7.1.2
   ATP + FRUCTOSE -> H+ + ADP + 6-O-phosphonato-beta-D-fructofuranose  (cytosol)
   Genes: BJKHBEAE_00916